Cardiolipin Biosynthesis CL(i-14:0/i-15:0/i-14:0/i-21:0) (SMP0062778, PW063733)

Organism: Homo sapiens
Category: Disease

Summary:
Cardiolipin (CL) is an important component of the inner mitochondrial membrane where it constitutes about 20% of the total lipid composition. It is essential for the optimal function of numerous enzymes that are involved in mitochondrial energy metabolism. (Wikipedia) Cardiolipin biosynthesis occurs mainly in the mitochondria, but there also exists an alternative synthesis route for CDP-diacylglycerol that takes place in the endoplasmic reticulum. This second route may supplement this pathway. All membrane-localized enzymes are coloured dark green in the image. First, dihydroxyacetone phosphate (or glycerone phosphate) from glycolysis is used by the cytosolic enzyme glycerol-3-phosphate dehydrogenase [NAD(+)] to synthesize sn-glycerol 3-phosphate. Second, the mitochondrial outer membrane enzyme glycerol-3-phosphate acyltransferase esterifies an acyl-group to the sn-1 position of sn-glycerol 3-phosphate to form 1-acyl-sn-glycerol 3-phosphate (lysophosphatidic acid or LPA). Third, the enzyme 1-acyl-sn-glycerol-3-phosphate acyltransferase converts LPA into phosphatidic acid (PA or 1,2-diacyl-sn-glycerol 3-phosphate) by esterifying an acyl-group to the sn-2 position of the glycerol backbone. PA is then transferred to the inner mitochondrial membrane to continue cardiolipin synthesis. Fourth, magnesium-dependent phosphatidate cytidylyltransferase catalyzes the conversion of PA into CDP-diacylglycerol. Fifth, CDP-diacylglycerol--glycerol-3-phosphate 3-phosphatidyltransferase synthesizes phosphatidylglycerophosphate (PGP). Sixth, phosphatidylglycerophosphatase and protein-tyrosine phosphatase dephosphorylates PGP to form phosphatidylglycerol (PG). Last, cardiolipin synthase catalyzes the synthesis of cardiolipin by transferring a phosphatidyl group from a second CDP-diacylglycerol to PG. It requires a divalent metal cation cofactor. Newly synthesized cardiolipins undergo remodeling, a process carried out by the enzyme tafazzin. A mutated tafazzin gene disrupts this post-synthetic remodeling and causes Barth syndrome (BTHS), an X-linked human disease (PMID: 16973164). BTHS patients seem to lack acyl specificity and consequently, many potential cardiolipin species can exist (PMID: 16226238).

Proteins:
Phosphatidate cytidylyltransferase 2 (CDS2, O95674); Cardiolipin synthase (CRLS1, Q9UJA2); CDP-diacylglycerol--glycerol-3-phosphate 3-phosphatidyltransferase, mitochondrial (PGS1, Q32NB8); Glycerol-3-phosphate acyltransferase 1, mitochondrial (GPAM, Q9HCL2); Glycerol-3-phosphate dehydrogenase [NAD(+)], cytoplasmic (GPD1, P21695); Phosphatidylglycerophosphatase and protein-tyrosine phosphatase 1 (PTPMT1, Q8WUK0); 1-acyl-sn-glycerol-3-phosphate acyltransferase epsilon (AGPAT5, Q9NUQ2)

Metabolites:
CDP-DG(i-14:0/i-15:0); CDP-DG(i-14:0/i-21:0); CL(i-14:0/i-15:0/i-14:0/i-21:0); Coenzyme A; Cytidine monophosphate; Cytidine triphosphate; Dihydroxyacetone phosphate; Glycerol 3-phosphate; Hydrogen Ion; Isopentadecanoyl-CoA; Isotetradecanoyl-CoA; LPA(i-14:0/0:0); NAD; NADH; PA(i-14:0/i-15:0); PG(i-14:0/i-15:0); PGP(i-14:0/i-15:0); Phosphate; Pyrophosphate; Water

Reactions:
1. NADH + Dihydroxyacetone phosphate + Hydrogen Ion => NAD + Glycerol 3-phosphate; catalysed by Glycerol-3-phosphate dehydrogenase [NAD(+)], cytoplasmic (GPD1)
2. Isotetradecanoyl-CoA + Glycerol 3-phosphate => Coenzyme A + LPA(i-14:0/0:0); catalysed by Glycerol-3-phosphate acyltransferase 1, mitochondrial (GPAM)
3. LPA(i-14:0/0:0) + Isopentadecanoyl-CoA => Coenzyme A + PA(i-14:0/i-15:0); catalysed by 1-acyl-sn-glycerol-3-phosphate acyltransferase epsilon (AGPAT5)
4. Cytidine triphosphate + PA(i-14:0/i-15:0) => CDP-DG(i-14:0/i-15:0) + Pyrophosphate; catalysed by Phosphatidate cytidylyltransferase 2 (CDS2); EC 2.7.7.41
5. CDP-DG(i-14:0/i-15:0) + Glycerol 3-phosphate => PGP(i-14:0/i-15:0) + Cytidine monophosphate; catalysed by CDP-diacylglycerol--glycerol-3-phosphate 3-phosphatidyltransferase, mitochondrial (PGS1); EC 2.7.8.5
6. PGP(i-14:0/i-15:0) + Water => PG(i-14:0/i-15:0) + Phosphate; catalysed by Phosphatidylglycerophosphatase and protein-tyrosine phosphatase 1 (PTPMT1)
7. PG(i-14:0/i-15:0) + CDP-DG(i-14:0/i-21:0) => Cytidine monophosphate + CL(i-14:0/i-15:0/i-14:0/i-21:0); catalysed by Cardiolipin synthase (CRLS1)

Linked pathways:
Glycolysis via Dihydroxyacetone phosphate

References:
PMID 16678169, PMID 21173190, PMID 22409430, PMID 18238778, PMID 16460752, PMID 24549054, PMID 7772607, PMID 14702039, PMID 17974005